One subsystem of Gut microbiome atlas model msp_1476, a genome-scale metabolic model of Haemophilus pittmaniae (metagenomic species pangenome msp_1476): 10 reactions.
The model file names no subsystems; reactions are grouped by the subsystem or pathway that their identifiers have in BiGG, VMH, KEGG or MetaCyc, so a group may be only a fragment of its pathway.

- UDP-glucose ⇌ UDP-galactose in the cytosol. UDPglucose 4-epimerase (EC 5.1.3.2), no gene assigned.
- UDP-glucose + D-Galactose 1-phosphate ⇌ UDP-galactose + Glucose-1-phosphate in the cytosol. UDPglucose:alpha-D-galactose-1-phosphate uridylyltransferase (EC 2.7.7.12), no gene assigned.
- H2O + Sucrose → D-Glucose + D-Fructose in the cytosol. alpha-D-Glucoside glucohydrolase (EC 3.2.1.20, 3.2.1.26, 3.2.1.48), no gene assigned.
- ATP + Galactose → ADP + D-Galactose 1-phosphate in the cytosol. ATP:D-galactose 1-phosphotransferase (EC 2.7.1.6), no gene assigned.
- H2O + Melitose → D-Fructose + Melibiose in the cytosol. Raffinose fructohydrolase (EC 3.2.1.26), no gene assigned.
- ATP + D-Tagatose 6-phosphate → ADP + D-Tagatose 1,6-biphosphate in the cytosol. ATP:D-tagatose-6-phosphate 1-phosphotransferase (EC 2.7.1.11, 2.7.1.144, 2.7.1.145, 2.7.1.56), no gene assigned.
- ITP + D-Tagatose 6-phosphate ⇌ IDP + D-Tagatose 1,6-biphosphate in the cytosol. ITP:D-Tagatose 6-phosphate 1-phosphotransferase (EC 2.7.1.11), no gene assigned.
- CTP + D-Tagatose 6-phosphate → CDP + D-Tagatose 1,6-biphosphate in the cytosol. CTP:D-Tagatose 6-phosphate 1-phosphotransferase (EC 2.7.1.11), no gene assigned.
- UTP + D-Tagatose 6-phosphate → UDP + D-Tagatose 1,6-biphosphate in the cytosol. UTP:D-Tagatose 6-phosphate 1-phosphotransferase (EC 2.7.1.11), no gene assigned.
- H2O + Stachyose → D-Fructose + Manninotriose in the cytosol. Stachyose fructohydrolase (EC 3.2.1.26), no gene assigned.

Subsystem: Galactose metabolism